Pathway: Sulfur cycle - Desulfobacter hydrogenophilus
KEGG pathway dhg01320
Organism: Desulfobacter hydrogenophilus (Prokaryotes > Bacteria > Thermodesulfobacteriota > Desulfobacter)
Genes are placed on KEGG's reference pathway by orthology. The organism may not use every step.
Only part of this genome's gene assignments is listed here.
Class: Pathway map

Sulfur is one of the six most common chemical elements CHNOPS that constitute living organisms. This map shows a biogeochemical cycle of sulfur compounds and how different microorganisms are responsible for chemical transformations under different environments including atmospheric, hydrospheric and lithospheric environments. Details of chemical reactions and responsible enzymes are shown in map00920 for Sulfur metabolism. Here chemical transformations are represented by KEGG modules, including sulfur reduction from elemental sulfur to hydrogen sulfide by sulfur-reducing bacteria and archaea, sulfide oxidation from hydrogen sulfide to elemental sulfur by sulfur-oxidizing phototrophs, sulfur oxidataion from thiosulfate to sulfate by sulfur-oxidizing chemotrophs, dissimilatory sulfate reduction by sulfate-reducing bacteria and archaea, and assimilatory sulfate reduction by both prokaryotes and eukaryotes excluding animals.

## Dissimilatory sulfate reduction, sulfate => H2S (module M00596, partly present)
1) Sulfate => Adenylyl sulfate. ATP + Sulfate <=> Diphosphate + Adenylyl sulfate (R00529, EC 2.7.7.4). Catalysed by sulfate adenylyltransferase: EYB58_02910, sat (EYB58_13805).
2) Adenylyl sulfate => Sulfite. AMP + Sulfite + FAD <=> Adenylyl sulfate + FADH2 (R08553, EC 1.8.99.2). Catalysed by adenylylsulfate reductase, subunit A: EYB58_05125; adenylylsulfate reductase, subunit B: aprB (EYB58_05120).
3) Sulfite => Protein-trisulfide. Protein-trisulfide + NAD+ + 3 H2O <=> Protein dithiol + Sulfite + NADH + H+ (R00861, EC 1.8.1.22). Catalysed by dissimilatory sulfite reductase alpha subunit: dsrA (EYB58_10380); dissimilatory sulfite reductase beta subunit: dsrB (EYB58_10385).
4) Protein-trisulfide => Hydrogen sulfide. Hydrogen sulfide + Protein dithiol + 2 p-Benzoquinone <=> Protein-trisulfide + 2 Hydroquinone (R13227, EC 1.8.5.10). Catalysed by [DsrC]-trisulfide reductase subunit M: EYB58_20720; [DsrC]-trisulfide reductase subunit K: EYB58_20725; [DsrC]-trisulfide reductase subunit O: EYB58_20735.

## Further reactions
  Hydrogen sulfide => L-Cysteine. O-Acetyl-L-serine + Hydrogen sulfide <=> L-Cysteine + Acetate (R00897, EC 2.5.1.47). Catalysed by cysteine synthase: cysK (EYB58_22375).

## Modules complete in this genome
  Cysteine biosynthesis, serine => cysteine (M00021)
